A KEGG organism pathway
Organism: Cupriavidus oxalaticus (Prokaryotes > Bacteria > Betaproteobacteria > Cupriavidus)
The steps and any description are KEGG's general ones. This genome's genes are matched to them by orthology.

[Reaction sequence 1]
Step 1: Catechol => 2-Hydroxymuconate semialdehyde. Catechol + Oxygen <=> 2-Hydroxymuconate semialdehyde (R00816, EC 1.13.11.2). Catalysed by catechol 2,3-dioxygenase: E0W60_07765.
Step 2: 2-Hydroxymuconate semialdehyde => 2-Hydroxymuconate. 2-Hydroxymuconate semialdehyde + NAD+ + H2O <=> 2-Hydroxymuconate + NADH + H+ (R02762, EC 1.2.1.85). Catalysed by aminomuconate-semialdehyde/2-hydroxymuconate-6-semialdehyde dehydrogenase: E0W60_03770, E0W60_07770.
Step 3: 2-Hydroxymuconate <=> gamma-Oxalocrotonate (R03966, EC 5.3.2.6). Catalysed by 4-oxalocrotonate tautomerase: E0W60_07785, E0W60_23035, E0W60_25000.
Step 4: gamma-Oxalocrotonate => 2-Hydroxy-2,4-pentadienoate. gamma-Oxalocrotonate <=> 2-Hydroxy-2,4-pentadienoate + CO2 (R02602, EC 4.1.1.77). Catalysed by 2-oxo-3-hexenedioate decarboxylase: E0W60_03750, dmpH (E0W60_07780).
Step 5: 2-Hydroxy-2,4-pentadienoate => 4-Hydroxy-2-oxopentanoate. 2-Hydroxy-2,4-pentadienoate + H2O <=> 4-Hydroxy-2-oxopentanoate (R02601, EC 4.2.1.80). Catalysed by 2-keto-4-pentenoate hydratase: mhpD (E0W60_03765), mhpD (E0W60_07665), E0W60_09985; 2-oxopent-4-enoate/cis-2-oxohex-4-enoate hydratase: dmpE (E0W60_07775), dmpE (E0W60_08025).
Step 6: 4-Hydroxy-2-oxopentanoate => Pyruvate + Acetaldehyde. Acetaldehyde + Pyruvate <=> 4-Hydroxy-2-oxopentanoate (R00750, EC 4.1.3.39). Catalysed by 4-hydroxy 2-oxovalerate aldolase: dmpG (E0W60_03755), dmpG (E0W60_07650), dmpG (E0W60_07795); 4-hydroxy-2-oxovalerate/4-hydroxy-2-oxohexanoate aldolase: dmpG (E0W60_08015).
Step 7: Acetaldehyde => Acetyl-CoA. Acetaldehyde + CoA + NAD+ <=> Acetyl-CoA + NADH + H+ (R00228, EC 1.2.1.10). Catalysed by acetaldehyde dehydrogenase: E0W60_03760, E0W60_07655, E0W60_07790; acetaldehyde/propanal dehydrogenase: E0W60_08020.
Step 8: New starting compound: 4-Methylcatechol => 2-Hydroxy-5-methyl-cis,cis-muconic semialdehyde. 4-Methylcatechol + Oxygen <=> 2-Hydroxy-5-methyl-cis,cis-muconic semialdehyde (R05295, EC 1.13.11.2). Catalysed by catechol 2,3-dioxygenase: E0W60_07765.
Step 9: 2-Hydroxy-5-methyl-cis,cis-muconic semialdehyde => 2-Hydroxy-5-methyl-cis,cis-muconate. 2-Hydroxy-5-methyl-cis,cis-muconic semialdehyde + NAD+ + H2O <=> 2-Hydroxy-5-methyl-cis,cis-muconate + NADH + H+ (R05353, EC 1.2.1.85). Catalysed by aminomuconate-semialdehyde/2-hydroxymuconate-6-semialdehyde dehydrogenase: E0W60_03770, E0W60_07770.
Step 10: 2-Hydroxy-5-methyl-cis,cis-muconate <=> 2-Oxo-5-methyl-cis-muconate (R05389, EC 5.3.2.6). Catalysed by 4-oxalocrotonate tautomerase: E0W60_07785, E0W60_23035, E0W60_25000.
Step 11: 2-Oxo-5-methyl-cis-muconate => 2-Hydroxy-cis-hex-2,4-dienoate. 2-Oxo-5-methyl-cis-muconate <=> 2-Hydroxy-cis-hex-2,4-dienoate + CO2 (R05374, EC 4.1.1.77). Catalysed by 2-oxo-3-hexenedioate decarboxylase: E0W60_03750, dmpH.
Step 12: 2-Hydroxy-cis-hex-2,4-dienoate => 4-Hydroxy-2-oxohexanoic acid. 2-Hydroxy-cis-hex-2,4-dienoate + H2O <=> 4-Hydroxy-2-oxohexanoic acid (R05864, EC 4.2.1.132). Catalysed by 2-oxopent-4-enoate/cis-2-oxohex-4-enoate hydratase: dmpE.
Step 13: 4-Hydroxy-2-oxohexanoic acid => Pyruvate + Propanal. Propanal + Pyruvate <=> 4-Hydroxy-2-oxohexanoic acid (R05298, EC 4.1.3.43). Catalysed by 4-hydroxy-2-oxovalerate/4-hydroxy-2-oxohexanoate aldolase: dmpG.
Step 14: Propanal => Propanoyl-CoA. Propanal + NAD+ + CoA <=> Propanoyl-CoA + NADH + H+ (R09097, EC 1.2.1.87). Catalysed by acetaldehyde/propanal dehydrogenase: E0W60_08020.

[Reaction sequence 2]
Step 1: Benzoate => (1R,6S)-1,6-Dihydroxycyclohexa-2,4-diene-1-carboxylate. Benzoate + NADH + H+ + Oxygen <=> (1R,6S)-1,6-Dihydroxycyclohexa-2,4-diene-1-carboxylate + NAD+ (R05621, EC 1.14.12.10). Catalysed by benzoate/toluate 1,2-dioxygenase subunit alpha: E0W60_32250; benzoate/toluate 1,2-dioxygenase subunit beta: benB (E0W60_32245); benzoate/toluate 1,2-dioxygenase reductase component: E0W60_32240.
Step 2: (1R,6S)-1,6-Dihydroxycyclohexa-2,4-diene-1-carboxylate => Catechol. (1R,6S)-1,6-Dihydroxycyclohexa-2,4-diene-1-carboxylate + NAD+ <=> Catechol + NADH + CO2 + H+ (R00813, EC 1.3.1.25). Catalysed by dihydroxycyclohexadiene carboxylate dehydrogenase: E0W60_20505, E0W60_32235.
Step 3: New starting compound: Toluate => cis-1,2-Dihydroxy-4-methylcyclohexa-3,5-diene-1-carboxylate. Toluate + Oxygen + NADH + H+ <=> cis-1,2-Dihydroxy-4-methylcyclohexa-3,5-diene-1-carboxylate + NAD+ (R05290, EC 1.14.12.-). Catalysed by benzoate/toluate 1,2-dioxygenase subunit alpha: E0W60_32250; benzoate/toluate 1,2-dioxygenase subunit beta: benB; benzoate/toluate 1,2-dioxygenase reductase component: E0W60_32240.
Step 4: cis-1,2-Dihydroxy-4-methylcyclohexa-3,5-diene-1-carboxylate => 4-Methylcatechol. cis-1,2-Dihydroxy-4-methylcyclohexa-3,5-diene-1-carboxylate + NAD+ <=> 4-Methylcatechol + CO2 + NADH + H+ (R05292, EC 1.3.1.67). Catalysed by dihydroxycyclohexadiene carboxylate dehydrogenase: E0W60_20505, E0W60_32235.
Step 5: New starting compound: o-Toluate => 1,2-Dihydroxy-6-methylcyclohexa-3,5-dienecarboxylate. o-Toluate + Oxygen + NADH + H+ <=> 1,2-Dihydroxy-6-methylcyclohexa-3,5-dienecarboxylate + NAD+ (R05428, EC 1.14.12.-). Catalysed by benzoate/toluate 1,2-dioxygenase subunit alpha: E0W60_32250; benzoate/toluate 1,2-dioxygenase subunit beta: benB; benzoate/toluate 1,2-dioxygenase reductase component: E0W60_32240.
Step 6: 1,2-Dihydroxy-6-methylcyclohexa-3,5-dienecarboxylate => 2,3-Dihydroxytoluene. 1,2-Dihydroxy-6-methylcyclohexa-3,5-dienecarboxylate + NAD+ <=> 2,3-Dihydroxytoluene + NADH + CO2 + H+ (R05314, EC 1.3.1.68). Catalysed by dihydroxycyclohexadiene carboxylate dehydrogenase: E0W60_20505, E0W60_32235.
Step 7: New starting compound: m-Methylbenzoate => 1,6-Dihydroxy-5-methylcyclohexa-2,4-dienecarboxylate. m-Methylbenzoate + NADH + Oxygen + H+ <=> 1,6-Dihydroxy-5-methylcyclohexa-2,4-dienecarboxylate + NAD+ (R05665, EC 1.14.12.-). Catalysed by benzoate/toluate 1,2-dioxygenase subunit alpha: E0W60_32250; benzoate/toluate 1,2-dioxygenase subunit beta: benB; benzoate/toluate 1,2-dioxygenase reductase component: E0W60_32240.
Step 8: 1,6-Dihydroxy-5-methylcyclohexa-2,4-dienecarboxylate => 2,3-Dihydroxytoluene. 1,6-Dihydroxy-5-methylcyclohexa-2,4-dienecarboxylate + NAD+ <=> 2,3-Dihydroxytoluene + CO2 + NADH + H+ (R05309, EC 1.3.1.-). Catalysed by dihydroxycyclohexadiene carboxylate dehydrogenase: E0W60_20505, E0W60_32235.

[Reaction sequence 3 (genes listed for only part of it)]
Step 1: trans-Cinnamate => cis-3-(3-Carboxyethenyl)-3,5-cyclohexadiene-1,2-diol. trans-Cinnamate + Oxygen + NADH + H+ <=> cis-3-(3-Carboxyethenyl)-3,5-cyclohexadiene-1,2-diol + NAD+ (R06783, EC 1.14.12.19). Catalysed by 3-phenylpropionate/trans-cinnamate dioxygenase ferredoxin reductase component: E0W60_08905, E0W60_10130; 3-phenylpropionate/trans-cinnamate dioxygenase ferredoxin component: E0W60_08910, E0W60_28635.
Step 2: cis-3-(3-Carboxyethenyl)-3,5-cyclohexadiene-1,2-diol => trans-2,3-Dihydroxycinnamate. Reaction R06785. No gene is listed for this step.
Step 3: From the substrate of step 1: trans-Cinnamate => trans-3-Hydroxycinnamate. Reaction R06781. No gene is listed for this step.
Step 4: trans-3-Hydroxycinnamate => trans-2,3-Dihydroxycinnamate. trans-3-Hydroxycinnamate + Oxygen + NADH + H+ <=> trans-2,3-Dihydroxycinnamate + H2O + NAD+ (R06787, EC 1.14.13.127). Catalysed by 3-(3-hydroxy-phenyl)propionate hydroxylase: E0W60_01830, E0W60_02290, E0W60_05935, E0W60_07675, E0W60_31145.
Step 5: trans-2,3-Dihydroxycinnamate => 2-Hydroxy-6-ketononatrienedioate. trans-2,3-Dihydroxycinnamate + Oxygen <=> 2-Hydroxy-6-ketononatrienedioate (R06788, EC 1.13.11.16). Catalysed by 2,3-dihydroxyphenylpropionate 1,2-dioxygenase: E0W60_07670.
Step 6: 2-Hydroxy-6-ketononatrienedioate => 2-Hydroxy-2,4-pentadienoate. 2-Hydroxy-6-ketononatrienedioate + H2O <=> 2-Hydroxy-2,4-pentadienoate + Fumarate (R06789, EC 3.7.1.14). Catalysed by 2-hydroxy-6-oxonona-2,4-dienedioate hydrolase: E0W60_07680.
Step 7: 2-Hydroxy-2,4-pentadienoate => 4-Hydroxy-2-oxopentanoate. Reaction R02601 (mhpD, E0W60_09985, dmpE), as in step 5 of reaction sequence 1.
Step 8: 4-Hydroxy-2-oxopentanoate => Acetaldehyde. Reaction R00750 (dmpG), as in step 6 of reaction sequence 1.
Step 9: Acetaldehyde => Acetyl-CoA. Reaction R00228 (E0W60_03760, E0W60_07655, E0W60_07790, E0W60_08020), as in step 7 of reaction sequence 1.

[Reaction sequence 4]
Step 1: Catechol => cis,cis-Muconate. Catechol + Oxygen <=> cis,cis-Muconate (R00817, EC 1.13.11.1). Catalysed by catechol 1,2-dioxygenase: E0W60_19730, catA (E0W60_32255).
Step 2: cis,cis-Muconate <=> (S)-5-Oxo-2,5-dihydrofuran-2-acetate (R06989, EC 5.5.1.1). Catalysed by muconate cycloisomerase: E0W60_20510, E0W60_36580, E0W60_36915.
Step 3: (S)-5-Oxo-2,5-dihydrofuran-2-acetate <=> 2-Oxo-2,3-dihydrofuran-5-acetate (R06990, EC 5.3.3.4). Catalysed by muconolactone D-isomerase: catC (E0W60_20515), catC (E0W60_35145).
Step 4: 2-Oxo-2,3-dihydrofuran-5-acetate => 3-Oxoadipate. 2-Oxo-2,3-dihydrofuran-5-acetate + H2O <=> 3-Oxoadipate (R02991, EC 3.1.1.24). Catalysed by 3-oxoadipate enol-lactonase: E0W60_11335, pcaD (E0W60_20520); 3-oxoadipate enol-lactonase / 4-carboxymuconolactone decarboxylase: pcaD (E0W60_04925).

[Reaction sequence 5]
Step 1: Benzene => Phenol. Benzene + Oxygen + NADH + H+ <=> Phenol + NAD+ + H2O (R10042, EC 1.14.13.244). Catalysed by phenol/toluene 2-monooxygenase (NADH) P3/A3: E0W60_07745; phenol/toluene 2-monooxygenase (NADH) P1/A1: E0W60_07735; phenol/toluene 2-monooxygenase (NADH) P2/A2: E0W60_07740; phenol/toluene 2-monooxygenase (NADH) P4/A4: E0W60_07750; phenol/toluene 2-monooxygenase (NADH) P5/A5: E0W60_07755; phenol/toluene 2-monooxygenase (NADH) P0/A0: E0W60_07730.
Step 2: Phenol => Catechol. Phenol + Oxygen + NADH + H+ <=> Catechol + NAD+ + H2O (R10043, EC 1.14.13.244). Catalysed by phenol/toluene 2-monooxygenase (NADH) P3/A3: E0W60_07745; phenol/toluene 2-monooxygenase (NADH) P1/A1: E0W60_07735; phenol/toluene 2-monooxygenase (NADH) P2/A2: E0W60_07740; phenol/toluene 2-monooxygenase (NADH) P4/A4: E0W60_07750; phenol/toluene 2-monooxygenase (NADH) P5/A5: E0W60_07755; phenol/toluene 2-monooxygenase (NADH) P0/A0: E0W60_07730.

[Further reactions]
* p-Tolualdehyde => Toluate. p-Tolualdehyde + NADP+ + H2O <=> Toluate + NADPH + H+ (R05289, EC 1.2.1.28). Catalysed by benzaldehyde dehydrogenase (NAD): E0W60_03865, E0W60_15785.
* 2-Methylbenzaldehyde => o-Toluate. 2-Methylbenzaldehyde + NADP+ + H2O <=> o-Toluate + NADPH + H+ (R05663, EC 1.2.1.28). Catalysed by benzaldehyde dehydrogenase (NAD): E0W60_03865, E0W60_15785.
* 3-Methylbenzaldehyde => m-Methylbenzoate. 3-Methylbenzaldehyde + NADP+ + H2O <=> m-Methylbenzoate + NADPH + H+ (R05664, EC 1.2.1.28). Catalysed by benzaldehyde dehydrogenase (NAD): E0W60_03865, E0W60_15785.
* E-Phenylitaconyl-CoA => (2S)-[(R)-Hydroxy(phenyl)methyl]succinyl-CoA. E-Phenylitaconyl-CoA + H2O <=> (2S)-[(R)-Hydroxy(phenyl)methyl]succinyl-CoA (R05599, EC 4.2.1.180). Catalysed by (E)-benzylidenesuccinyl-CoA hydratase: E0W60_03075, E0W60_35025.
* Naphthalene => cis-1,2-Dihydronaphthalene-1,2-diol. Naphthalene + Oxygen + NADH + H+ <=> cis-1,2-Dihydronaphthalene-1,2-diol + NAD+ (R02968, EC 1.14.12.12). Catalysed by naphthalene 1,2-dioxygenase ferredoxin component: E0W60_10135.
* 5-Carboxymethyl-2-hydroxymuconate <=> 5-Carboxy-2-oxohept-3-enedioate (R04379, EC 5.3.3.10). Catalysed by 5-carboxymethyl-2-hydroxymuconate isomerase: E0W60_00390.
* Benzaldehyde => Benzoate. Benzaldehyde + NAD+ + H2O <=> Benzoate + NADH + H+ (R01419, EC 1.2.1.28). Catalysed by benzaldehyde dehydrogenase (NAD): E0W60_03865, E0W60_15785.
* 2-Hydroxycyclohexane-1-carbonyl-CoA => 2-Oxocyclohexane-1-carbonyl-CoA. 2-Hydroxycyclohexane-1-carbonyl-CoA + NAD+ <=> 2-Oxocyclohexane-1-carbonyl-CoA + NADH + H+ (R05582, EC 1.1.1.-). Catalysed by 2-hydroxycyclohexanecarboxyl-CoA dehydrogenase: badH (E0W60_02415).
* 2-Oxocyclohexane-1-carbonyl-CoA => Pimeloyl-CoA. 2-Oxocyclohexane-1-carbonyl-CoA + H2O <=> Pimeloyl-CoA (R05592, EC 3.1.2.-). Catalysed by 2-ketocyclohexanecarboxyl-CoA hydrolase: badI (E0W60_02410).
* Phthalate => cis-4,5-Dihydroxycyclohexa-1(6),2-diene-1,2-dicarboxylate. Phthalate + Oxygen + NADH + H+ <=> cis-4,5-Dihydroxycyclohexa-1(6),2-diene-1,2-dicarboxylate + NAD+ (R03630, EC 1.14.12.7). Catalysed by phthalate 4,5-dioxygenase: E0W60_20460.
* Succinate + 2-Hydroxy-2,4-pentadienoate => 2-Hydroxy-6-oxonona-2,4-diene-1,9-dioate. 2-Hydroxy-2,4-pentadienoate + Succinate <=> 2-Hydroxy-6-oxonona-2,4-diene-1,9-dioate + H2O (R02603, EC 3.7.1.14). Catalysed by 2-hydroxy-6-oxonona-2,4-dienedioate hydrolase: E0W60_07680.
* 4-Methylcatechol => 3-Methyl-cis,cis-hexadienedioate. 4-Methylcatechol + Oxygen <=> 3-Methyl-cis,cis-hexadienedioate (R05299, EC 1.13.11.1). Catalysed by catechol 1,2-dioxygenase: E0W60_19730, catA.
* 3-Methyl-cis,cis-hexadienedioate <=> 3-Methylmuconolactone (R09229, EC 5.5.1.1). Catalysed by muconate cycloisomerase: E0W60_20510, E0W60_36580, E0W60_36915.
* Toluate => cis-1,2-Dihydroxy-4-methylcyclohexa-3,5-diene-1-carboxylate. Toluate + Oxygen + NADPH + H+ <=> cis-1,2-Dihydroxy-4-methylcyclohexa-3,5-diene-1-carboxylate + NADP+ (R05291, EC 1.14.12.-). Catalysed by benzoate/toluate 1,2-dioxygenase subunit alpha: E0W60_32250; benzoate/toluate 1,2-dioxygenase subunit beta: benB; benzoate/toluate 1,2-dioxygenase reductase component: E0W60_32240.
* cis-1,2-Dihydroxy-4-methylcyclohexa-3,5-diene-1-carboxylate => 4-Methylcatechol. cis-1,2-Dihydroxy-4-methylcyclohexa-3,5-diene-1-carboxylate + NADP+ <=> 4-Methylcatechol + CO2 + NADPH + H+ (R05293, EC 1.3.1.67). Catalysed by dihydroxycyclohexadiene carboxylate dehydrogenase: E0W60_20505, E0W60_32235.
* 3,4-Dihydroxybenzoate => 3-Carboxy-cis,cis-muconate. 3,4-Dihydroxybenzoate + Oxygen <=> 3-Carboxy-cis,cis-muconate (R01631, EC 1.13.11.3). Catalysed by protocatechuate 3,4-dioxygenase, alpha subunit: pcaG (E0W60_04935); protocatechuate 3,4-dioxygenase, beta subunit: pcaH (E0W60_04940).
* 3-Carboxy-cis,cis-muconate => 2-Carboxy-2,5-dihydro-5-oxofuran-2-acetate. 2-Carboxy-2,5-dihydro-5-oxofuran-2-acetate <=> 3-Carboxy-cis,cis-muconate (R03307, EC 5.5.1.2). Catalysed by 3-carboxy-cis,cis-muconate cycloisomerase: E0W60_04930, E0W60_20350, pcaB (E0W60_33275).
* 2-Carboxy-2,5-dihydro-5-oxofuran-2-acetate => 2-Oxo-2,3-dihydrofuran-5-acetate. 2-Carboxy-2,5-dihydro-5-oxofuran-2-acetate <=> 2-Oxo-2,3-dihydrofuran-5-acetate + CO2 (R03470, EC 4.1.1.44). Catalysed by 4-carboxymuconolactone decarboxylase: E0W60_13245, E0W60_28360, E0W60_31600; 3-oxoadipate enol-lactonase / 4-carboxymuconolactone decarboxylase: pcaD.
* 4-Hydroxybenzoate => 3,4-Dihydroxybenzoate. 4-Hydroxybenzoate + Oxygen + NADPH + H+ <=> 3,4-Dihydroxybenzoate + NADP+ + H2O (R01298, EC 1.14.13.2). Catalysed by p-hydroxybenzoate 3-monooxygenase: pobA (E0W60_04915).
* Benzoate => (1R,6S)-1,6-Dihydroxycyclohexa-2,4-diene-1-carboxylate. Benzoate + NADPH + H+ + Oxygen <=> (1R,6S)-1,6-Dihydroxycyclohexa-2,4-diene-1-carboxylate + NADP+ (R05622, EC 1.14.12.10). Catalysed by benzoate/toluate 1,2-dioxygenase subunit alpha: E0W60_32250; benzoate/toluate 1,2-dioxygenase subunit beta: benB; benzoate/toluate 1,2-dioxygenase reductase component: E0W60_32240.
* 2,3-Dihydroxytoluene => 2-Hydroxy-6-keto-2,4-heptadienoate. 2,3-Dihydroxytoluene + Oxygen <=> 2-Hydroxy-6-keto-2,4-heptadienoate (R04089, EC 1.13.11.2). Catalysed by catechol 2,3-dioxygenase: E0W60_07765.
* Toluene => o-Cresol. Toluene + Oxygen + NADH + H+ <=> o-Cresol + NAD+ + H2O (R03560, EC 1.14.13.243). Catalysed by phenol/toluene 2-monooxygenase (NADH) P3/A3: E0W60_07745; phenol/toluene 2-monooxygenase (NADH) P1/A1: E0W60_07735; phenol/toluene 2-monooxygenase (NADH) P2/A2: E0W60_07740; phenol/toluene 2-monooxygenase (NADH) P4/A4: E0W60_07750; phenol/toluene 2-monooxygenase (NADH) P5/A5: E0W60_07755; phenol/toluene 2-monooxygenase (NADH) P0/A0: E0W60_07730.
* o-Cresol => 2,3-Dihydroxytoluene. o-Cresol + Oxygen + NADH + H+ <=> 2,3-Dihydroxytoluene + NAD+ + H2O (R03608, EC 1.14.13.243). Catalysed by phenol/toluene 2-monooxygenase (NADH) P3/A3: E0W60_07745; phenol/toluene 2-monooxygenase (NADH) P1/A1: E0W60_07735; phenol/toluene 2-monooxygenase (NADH) P2/A2: E0W60_07740; phenol/toluene 2-monooxygenase (NADH) P4/A4: E0W60_07750; phenol/toluene 2-monooxygenase (NADH) P5/A5: E0W60_07755; phenol/toluene 2-monooxygenase (NADH) P0/A0: E0W60_07730.
* 3-Hydroxybenzaldehyde => 3-Hydroxybenzoate. 3-Hydroxybenzaldehyde + NAD+ + H2O <=> 3-Hydroxybenzoate + NADH + H+ (R07667, EC 1.2.1.28). Catalysed by benzaldehyde dehydrogenase (NAD): E0W60_03865, E0W60_15785.
* Phenol => 4-Hydroxybenzoate. 4-Hydroxybenzoate <=> Phenol + CO2 (R01238, EC 4.1.1.61). Catalysed by flavin prenyltransferase: E0W60_25775.
* epsilon-Caprolactone => 6-Hydroxyhexanoic acid. epsilon-Caprolactone + H2O <=> 6-Hydroxyhexanoic acid (R03751, EC 3.1.1.17). Catalysed by gluconolactonase: E0W60_02615, E0W60_28380.
* 4-Hydroxyphenylacetate => 3,4-Dihydroxyphenylacetate. 4-Hydroxyphenylacetate + Oxygen + NADH + H+ <=> 3,4-Dihydroxyphenylacetate + NAD+ + H2O (R02698, EC 1.14.14.9). Catalysed by 4-hydroxyphenylacetate 3-monooxygenase: E0W60_08660, E0W60_22670.
* 3,4-Dihydroxy-9,10-secoandrosta-1,3,5(10)-triene-9,17-dione => 3-Hydroxy-5,9,17-trioxo-4,5:9,10-disecoandrosta-1(10),2-dien-4-oate. 3,4-Dihydroxy-9,10-secoandrosta-1,3,5(10)-triene-9,17-dione + Oxygen <=> 3-Hydroxy-5,9,17-trioxo-4,5:9,10-disecoandrosta-1(10),2-dien-4-oate (R04597, EC 1.13.11.25). Catalysed by 3,4-dihydroxy-9,10-secoandrosta-1,3,5(10)-triene-9,17-dione 4,5-dioxygenase: E0W60_08215.
* 3-Hydroxy-5,9,17-trioxo-4,5:9,10-disecoandrosta-1(10),2-dien-4-oate => 3-[(3aS,4S,7aS)-7a-Methyl-1,5-dioxo-octahydro-1H-inden-4-yl]propanoate. 3-Hydroxy-5,9,17-trioxo-4,5:9,10-disecoandrosta-1(10),2-dien-4-oate + H2O <=> 3-[(3aS,4S,7aS)-7a-Methyl-1,5-dioxo-octahydro-1H-inden-4-yl]propanoate + (2Z,4Z)-2-Hydroxyhexa-2,4-dienoate (R09883, EC 3.7.1.17). Catalysed by 4,5:9,10-diseco-3-hydroxy-5,9,17-trioxoandrosta-1(10),2-diene-4-oate hydrolase: E0W60_08040.
* 3-Vinylcatechol => 2-Hydroxy-6-oxoocta-2,4,7-trienoate. 3-Vinylcatechol + Oxygen <=> 2-Hydroxy-6-oxoocta-2,4,7-trienoate (R05404, EC 1.13.11.2). Catalysed by catechol 2,3-dioxygenase: E0W60_07765.
* 2,4-Dichlorophenoxyacetate => 2,4-Dichlorophenol. 2,4-Dichlorophenoxyacetate + 2-Oxoglutarate + Oxygen <=> 2,4-Dichlorophenol + Glyoxylate + Succinate + CO2 (R05419, EC 1.14.11.-). Catalysed by 2,4-dichlorophenoxyacetate dioxygenase: E0W60_36505, E0W60_36550.
* 2,4-Dichlorophenol => 3,5-Dichlorocatechol. 2,4-Dichlorophenol + Oxygen + NADPH + H+ <=> 3,5-Dichlorocatechol + NADP+ + H2O (R03997, EC 1.14.13.20). Catalysed by 2,4-dichlorophenol 6-monooxygenase: E0W60_36470, E0W60_36560, E0W60_36900.
* 2-Chloromaleylacetate => 2-Maleylacetate. 2-Chloromaleylacetate + NADH <=> 2-Maleylacetate + NAD+ + Cl- (R05355, EC 1.3.1.32). Catalysed by maleylacetate reductase: E0W60_29375, E0W60_32285, E0W60_34870, E0W60_34975, E0W60_35110, E0W60_36465, E0W60_36565, E0W60_36905.
* 4-Chlorophenoxyacetate => 4-Chlorophenol. 4-Chlorophenoxyacetate + 2-Oxoglutarate + Oxygen <=> 4-Chlorophenol + Glyoxylate + Succinate + CO2 (R05493, EC 1.14.11.-). Catalysed by 2,4-dichlorophenoxyacetate dioxygenase: E0W60_36505, E0W60_36550.
* 4-Chlorophenol => 4-Chlorocatechol. 4-Chlorophenol + Oxygen + NADPH + H+ <=> 4-Chlorocatechol + NADP+ + H2O (R05441, EC 1.14.13.20). Catalysed by 2,4-dichlorophenol 6-monooxygenase: E0W60_36470, E0W60_36560, E0W60_36900.
* 3-(3-Hydroxyphenyl)propanoic acid => 3-(2,3-Dihydroxyphenyl)propanoate. 3-(3-Hydroxyphenyl)propanoic acid + Oxygen + NADH + H+ <=> 3-(2,3-Dihydroxyphenyl)propanoate + H2O + NAD+ (R06786, EC 1.14.13.127). Catalysed by 3-(3-hydroxy-phenyl)propionate hydroxylase: E0W60_01830, E0W60_02290, E0W60_05935, E0W60_07675, E0W60_31145.
* 3-(2,3-Dihydroxyphenyl)propanoate => 2-Hydroxy-6-oxonona-2,4-diene-1,9-dioate. 3-(2,3-Dihydroxyphenyl)propanoate + Oxygen <=> 2-Hydroxy-6-oxonona-2,4-diene-1,9-dioate (R04376, EC 1.13.11.16). Catalysed by 2,3-dihydroxyphenylpropionate 1,2-dioxygenase: E0W60_07670.
* Phenylpropanoate => cis-3-(Carboxy-ethyl)-3,5-cyclo-hexadiene-1,2-diol. Phenylpropanoate + Oxygen + NADH + H+ <=> cis-3-(Carboxy-ethyl)-3,5-cyclo-hexadiene-1,2-diol + NAD+ (R06782, EC 1.14.12.19). Catalysed by 3-phenylpropionate/trans-cinnamate dioxygenase ferredoxin reductase component: E0W60_08905, E0W60_10130; 3-phenylpropionate/trans-cinnamate dioxygenase ferredoxin component: E0W60_08910, E0W60_28635.
* 1-Methylnaphthalene => cis-1,2-Dihydroxy-1,2-dihydro-8-methylnaphthalene. 1-Methylnaphthalene + Oxygen + NADH + H+ <=> cis-1,2-Dihydroxy-1,2-dihydro-8-methylnaphthalene + NAD+ (R06909, EC 1.14.12.12). Catalysed by naphthalene 1,2-dioxygenase ferredoxin component: E0W60_10135.
* 1-Hydroxymethylnaphthalene => 1-Naphthaldehyde. 1-Hydroxymethylnaphthalene + NAD+ <=> 1-Naphthaldehyde + NADH + H+ (R06917, EC 1.1.1.1). Catalysed by S-(hydroxymethyl)glutathione dehydrogenase / alcohol dehydrogenase: E0W60_00200, E0W60_05615; alcohol dehydrogenase, propanol-preferring: adhP (E0W60_03460), E0W60_10200.
* (2-Naphthyl)methanol => 2-Naphthaldehyde. (2-Naphthyl)methanol + NAD+ <=> 2-Naphthaldehyde + NADH + H+ (R06927, EC 1.1.1.1). Catalysed by S-(hydroxymethyl)glutathione dehydrogenase / alcohol dehydrogenase: E0W60_00200, E0W60_05615; alcohol dehydrogenase, propanol-preferring: adhP, E0W60_10200.
* Nitrobenzene => Catechol. Nitrobenzene + Oxygen + NADH + H+ <=> Catechol + Nitrite + NAD+ (R07706, EC 1.14.12.23). Catalysed by naphthalene 1,2-dioxygenase ferredoxin component: E0W60_10135.
* 2-Bromomaleylacetate => 2-Maleylacetate. 2-Bromomaleylacetate + NADH + H+ <=> 2-Maleylacetate + NAD+ + Bromide (R07781, EC 1.3.1.32). Catalysed by maleylacetate reductase: E0W60_29375, E0W60_32285, E0W60_34870, E0W60_34975, E0W60_35110, E0W60_36465, E0W60_36565, E0W60_36905.
* 2-Fluorobenzoate => 6-Fluorocyclohexadiene-cis,cis-1,2-diol-1-carboxylate. 2-Fluorobenzoate + NADH + H+ + Oxygen <=> 6-Fluorocyclohexadiene-cis,cis-1,2-diol-1-carboxylate + NAD+ (R08101, EC 1.14.12.10). Catalysed by benzoate/toluate 1,2-dioxygenase subunit alpha: E0W60_32250; benzoate/toluate 1,2-dioxygenase subunit beta: benB; benzoate/toluate 1,2-dioxygenase reductase component: E0W60_32240.
* 3-Fluorobenzoate => 5-Fluorocyclohexadiene-cis,cis-1,2-diol-1-carboxylate. 3-Fluorobenzoate + NADH + H+ + Oxygen <=> 5-Fluorocyclohexadiene-cis,cis-1,2-diol-1-carboxylate + NAD+ (R08109, EC 1.14.12.10). Catalysed by benzoate/toluate 1,2-dioxygenase subunit alpha: E0W60_32250; benzoate/toluate 1,2-dioxygenase subunit beta: benB; benzoate/toluate 1,2-dioxygenase reductase component: E0W60_32240.
* 5-Fluorocyclohexadiene-cis,cis-1,2-diol-1-carboxylate => 4-Fluorocatechol. 5-Fluorocyclohexadiene-cis,cis-1,2-diol-1-carboxylate + NAD+ <=> 4-Fluorocatechol + NADH + CO2 + H+ (R08112, EC 1.3.1.25). Catalysed by dihydroxycyclohexadiene carboxylate dehydrogenase: E0W60_20505, E0W60_32235.
* 4-Fluorobenzoate => 4-Fluorocyclohexadiene-cis,cis-1,2-diol-1-carboxylate. 4-Fluorobenzoate + NADH + H+ + Oxygen <=> 4-Fluorocyclohexadiene-cis,cis-1,2-diol-1-carboxylate + NAD+ (R08110, EC 1.14.12.10). Catalysed by benzoate/toluate 1,2-dioxygenase subunit alpha: E0W60_32250; benzoate/toluate 1,2-dioxygenase subunit beta: benB; benzoate/toluate 1,2-dioxygenase reductase component: E0W60_32240.
* 4-Fluorocyclohexadiene-cis,cis-1,2-diol-1-carboxylate => 4-Fluorocatechol. 4-Fluorocyclohexadiene-cis,cis-1,2-diol-1-carboxylate + NAD+ <=> 4-Fluorocatechol + NADH + CO2 + H+ (R08113, EC 1.3.1.25). Catalysed by dihydroxycyclohexadiene carboxylate dehydrogenase: E0W60_20505, E0W60_32235.
* 2,4-Dinitrotoluene => 4-Methyl-5-nitrocatechol. 2,4-Dinitrotoluene + NADH + Oxygen + H+ <=> 4-Methyl-5-nitrocatechol + NAD+ + Nitrite (R09233, EC 1.14.12.24). Catalysed by naphthalene 1,2-dioxygenase ferredoxin component: E0W60_10135.

Name of this pathway: Degradation of aromatic compounds - Cupriavidus oxalaticus
KEGG pathway cox01220
Class: Pathway map

[Modules complete in this genome]
* Trans-cinnamate degradation, trans-cinnamate => acetyl-CoA (M00545)
* Benzene degradation, benzene => catechol (M00548)
* Benzoate degradation, benzoate => catechol / methylbenzoate => methylcatechol (M00551)
* Catechol ortho-cleavage, catechol => 3-oxoadipate (M00568)
* Catechol meta-cleavage, catechol => acetyl-CoA / 4-methylcatechol => propanoyl-CoA (M00569)
